Inorganic Ion Transport and Metabolism in Methanosarcina sp. MTP4
Subsystem of KBase model GCF_000970045.1, a genome-scale metabolic model of Methanosarcina sp. MTP4. It holds 7 reactions and 11 genes.
The model file names no subsystems; reactions are grouped by the subsystem or pathway that their identifiers have in BiGG, VMH, KEGG or MetaCyc, so a group may be only a fragment of its pathway.

1. Cadmium-translocating P-type ATPase, EC 3.6.3.3, 3.6.3.46, 3.A.3.-.-
   H2O [cytosol] + ATP [cytosol] + Cd2+ [cytosol] => ADP [cytosol] + Phosphate [cytosol] + H+ [cytosol] + Cd2+ [extracellular space]
   Genes: MSMTP_RS04275

2. iron (II) transport via ABC system
   H2O [cytosol] + ATP [cytosol] + Fe2+ [extracellular space] => ADP [cytosol] + Phosphate [cytosol] + H+ [cytosol] + Fe2+ [cytosol]
   Genes: feoB and feoB and MSMTP_RS10935

3. phosphate-transporting ATPase, EC 3.6.3.27, 3.A.1.7.-, 7.3.2.1
   H2O [cytosol] + ATP [cytosol] + Phosphate [extracellular space] <=> ADP [cytosol] + 2 Phosphate [cytosol] + H+ [cytosol]
   Genes: pstC and MSMTP_RS14175 and pstA and pstB

4. zinc transport via ABC system, EC 3.A.1.15.-, 7.2.2.s
   H2O [cytosol] + ATP [cytosol] + Zn2+ [extracellular space] => ADP [cytosol] + Phosphate [cytosol] + Zn2+ [cytosol] + H+ [cytosol]
   Genes: MSMTP_RS17650 and MSMTP_RS17640 and MSMTP_RS17645 and MSMTP_RS08970

5. ATP phosphohydrolase (ferric-ion-transporting), EC 3.6.3.30, 7.2.2.e
   H2O [cytosol] + ATP [cytosol] + fe3 [extracellular space] => ADP [cytosol] + Phosphate [cytosol] + H+ [cytosol] + fe3 [cytosol]

6. Mercury (Hg+2) ABC transporter
   H2O [cytosol] + ATP [cytosol] + Hg2+ [cytosol] => ADP [cytosol] + Phosphate [cytosol] + H+ [cytosol] + Hg2+ [extracellular space]
   Genes: MSMTP_RS04275

7. Hydrogen sulfide oxidation
   Sulfate + H+ => 2 O2 + H2S  (cytosol)

Genes: MSMTP_RS04275, feoB, MSMTP_RS10935, pstC, MSMTP_RS14175, pstA, pstB, MSMTP_RS17650, MSMTP_RS17640, MSMTP_RS17645, MSMTP_RS08970